Fatty acid synthesis in an organism or community that the file does not name
Subsystem of 1101_or_mb1_mdr_rdr_dp_mb2_lib_bz_fix (JorgeAEP/JorgeEspejel_MasterThesis), a genome-scale metabolic model of an organism or community that the file does not name. It holds 3 reactions and 4 genes.
The model file names no subsystems; reactions are grouped by the subsystem or pathway that their identifiers have in BiGG, VMH, KEGG or MetaCyc, so a group may be only a fragment of its pathway.

1. B-ketoacyl synthetase (octadecanoate), EC 2.3.1.41
   Acetyl-CoA + 23 H+ + 8 Malonyl CoA + 16 NADPH → 8 CO2 + 9 CoA + 7 H2O + 16 NADP+ + Octadecanoate (n-C18:0)  (cytosol)
   Genes: (HAOEBK_03305 and HAOEBK_03308 and HAOEBK_05640) or (HAOEBK_02896 and HAOEBK_03305 and HAOEBK_03308 and HAOEBK_05640)
   MetaNetX MNXR100911

2. B-ketoacyl synthetase (n-C18:1)
   Acetyl-CoA + 22 H+ + 8 Malonyl CoA + 15 NADPH → 8 CO2 + 9 CoA + 7 H2O + 15 NADP+ + Octadecenoate (n-C18:1)  (cytosol)
   Genes: (HAOEBK_03305 and HAOEBK_03308 and HAOEBK_05640) or (HAOEBK_02896 and HAOEBK_03305 and HAOEBK_03308 and HAOEBK_05640)
   MetaNetX MNXR100915

3. B-ketoacyl synthetase (n-C16:1)
   Acetyl-CoA + 19 H+ + 7 Malonyl CoA + 13 NADPH → 7 CO2 + 8 CoA + 6 H2O + Hexadecenoate (n-C16:1) + 13 NADP+  (cytosol)
   Genes: (HAOEBK_03305 and HAOEBK_03308 and HAOEBK_05640) or (HAOEBK_02896 and HAOEBK_03305 and HAOEBK_03308 and HAOEBK_05640)
   MetaNetX MNXR100923

Genes: HAOEBK_03305, HAOEBK_03308, HAOEBK_05640, HAOEBK_02896